A KEGG organism pathway
Organism: Bubalus kerabau (carabao) (Eukaryotes > Animals > Mammals > Artiodactyla)
Projected from a reference pathway through KEGG orthologs, so not all of it need apply to this organism.
Only part of this genome's gene assignments is listed here.

## Reaction sequence 1
1) UDP-N-acetyl-alpha-D-glucosamine => N-Acetyl-D-mannosamine. UDP-N-acetyl-alpha-D-glucosamine + H2O <=> N-Acetyl-D-mannosamine + UDP (R00414, EC 3.2.1.183). Catalysed by bifunctional UDP-N-acetylglucosamine 2-epimerase / N-acetylmannosamine kinase: GNE (129650253).
2) N-Acetyl-D-mannosamine => N-Acetyl-D-mannosamine 6-phosphate. ATP + N-Acetyl-D-mannosamine <=> ADP + N-Acetyl-D-mannosamine 6-phosphate (R02705, EC 2.7.1.60). Catalysed by bifunctional UDP-N-acetylglucosamine 2-epimerase / N-acetylmannosamine kinase: GNE.
3) N-Acetyl-D-mannosamine 6-phosphate => N-Acetylneuraminate 9-phosphate. N-Acetylneuraminate 9-phosphate + Orthophosphate <=> N-Acetyl-D-mannosamine 6-phosphate + Phosphoenolpyruvate + H2O (R04435, EC 2.5.1.56, 2.5.1.57). Catalysed by sialic acid synthase: NANS (129651615).
4) N-Acetylneuraminate 9-phosphate => N-Acetylneuraminate. N-Acetylneuraminate 9-phosphate + H2O <=> N-Acetylneuraminate + Orthophosphate (R01805, EC 3.1.3.29). Catalysed by N-acylneuraminate-9-phosphatase: NANP (129625323).
5) N-Acetylneuraminate <=> CMP-N-acetylneuraminate. CTP + N-Acetylneuraminate <=> Diphosphate + CMP-N-acetylneuraminate (R01117, EC 2.7.7.43). Catalysed by N-acylneuraminate/3-deoxy-D-glycero-D-galacto-nononate cytidylyltransferase: CMAS (129646072).
6) CMP-N-acetylneuraminate <=> CMP-N-glycoloylneuraminate. CMP-N-acetylneuraminate + 2 Ferrocytochrome b5 + Oxygen + 2 H+ <=> CMP-N-glycoloylneuraminate + 2 Ferricytochrome b5 + H2O (R01115, EC 1.14.18.2). Catalysed by CMP-N-acetylneuraminate monooxygenase: 129645527.

## Reaction sequence 2
1) D-Fructose 6-phosphate => D-Glucosamine 6-phosphate. L-Glutamine + D-Fructose 6-phosphate <=> L-Glutamate + D-Glucosamine 6-phosphate (R00768, EC 2.6.1.16). Catalysed by glutamine---fructose-6-phosphate transaminase (isomerizing): GFPT2 (129622327), GFPT1 (129623279).
2) D-Glucosamine 6-phosphate => N-Acetyl-D-glucosamine 6-phosphate. Acetyl-CoA + D-Glucosamine 6-phosphate <=> CoA + N-Acetyl-D-glucosamine 6-phosphate (R02058, EC 2.3.1.4). Catalysed by glucosamine-phosphate N-acetyltransferase: GNPNAT1 (129620890).
3) N-Acetyl-D-glucosamine 6-phosphate <=> N-Acetyl-alpha-D-glucosamine 1-phosphate (R08193, EC 5.4.2.3). Catalysed by phosphoacetylglucosamine mutase: PGM3 (129619677).
4) N-Acetyl-alpha-D-glucosamine 1-phosphate => UDP-N-acetyl-alpha-D-glucosamine. UTP + N-Acetyl-alpha-D-glucosamine 1-phosphate <=> Diphosphate + UDP-N-acetyl-alpha-D-glucosamine (R00416, EC 2.7.7.23). Catalysed by UDP-N-acetylglucosamine/UDP-N-acetylgalactosamine diphosphorylase: UAP1L1 (129623763), UAP1 (129656592).

## Reaction sequence 3
1) alpha-D-Glucose => alpha-D-Glucose 6-phosphate. ATP + alpha-D-Glucose <=> ADP + alpha-D-Glucose 6-phosphate (R01786, EC 2.7.1.1, 2.7.1.2). Catalysed by hexokinase: HKDC1 (129619637), HK1 (129619647), HK2 (129622821), HK3 (129642133); glucokinase: GCK (129658346).
2) alpha-D-Glucose 6-phosphate => D-Glucose 1-phosphate. D-Glucose 1-phosphate <=> alpha-D-Glucose 6-phosphate (R00959, EC 5.4.2.2). Catalysed by phosphoglucomutase: PGM1 (129655332); phosphoglucomutase / phosphopentomutase: PGM2 (129657765).
3) D-Glucose 1-phosphate => UDP-glucose. UTP + D-Glucose 1-phosphate <=> Diphosphate + UDP-glucose (R00289, EC 2.7.7.9). Catalysed by UTP--glucose-1-phosphate uridylyltransferase: UGP2 (129623234).

## Reaction sequence 4
1) D-Mannose => D-Mannose 6-phosphate. ATP + D-Mannose <=> ADP + D-Mannose 6-phosphate (R01326, EC 2.7.1.1). Catalysed by hexokinase: HKDC1, HK1, HK2, HK3.
2) D-Mannose 6-phosphate <=> D-Mannose 1-phosphate (R01818, EC 5.4.2.8). Catalysed by phosphomannomutase: PMM1 (129641682).
3) D-Mannose 1-phosphate => GDP-mannose. GTP + D-Mannose 1-phosphate <=> Diphosphate + GDP-mannose (R00885, EC 2.7.7.13). Catalysed by mannose-1-phosphate guanylyltransferase: GMPPB (129635390), GMPPA (129646796).

## Reaction sequence 5
1) GDP-mannose => GDP-4-dehydro-6-deoxy-D-mannose. GDP-mannose <=> GDP-4-dehydro-6-deoxy-D-mannose + H2O (R00888, EC 4.2.1.47). Catalysed by GDPmannose 4,6-dehydratase: GMDS (129645368).
2) GDP-4-dehydro-6-deoxy-D-mannose => GDP-L-fucose. GDP-L-fucose + NADP+ <=> GDP-4-dehydro-6-deoxy-D-mannose + NADPH + H+ (R05692, EC 1.1.1.271). Catalysed by GDP-L-fucose synthase: GFUS (129626517).

## Reaction sequence 6 (genes listed for only part of it)
1) UDP-glucose => UDP-glucuronate. UDP-glucose + H2O + 2 NAD+ <=> UDP-glucuronate + 2 NADH + 2 H+ (R00286, EC 1.1.1.22). Catalysed by UDPglucose 6-dehydrogenase: UGDH (129657784), 129658056.
2) UDP-glucuronate => UDP-D-xylose. UDP-glucuronate <=> UDP-D-xylose + CO2 (R01384, EC 4.1.1.35). Catalysed by UDP-glucuronate decarboxylase: UXS1 (129623149).
3) UDP-D-xylose <=> UDP-L-arabinose. Reaction R01473.

## Further reactions
* dTDP-glucose => dTDP-4-oxo-6-deoxy-D-glucose. dTDP-glucose <=> dTDP-4-oxo-6-deoxy-D-glucose + H2O (R06513, EC 4.2.1.46). Catalysed by dTDP-glucose 4,6-dehydratase: TGDS (129624629).
* N-Acetyl-alpha-D-galactosamine 1-phosphate => UDP-N-acetyl-D-galactosamine. UTP + N-Acetyl-alpha-D-galactosamine 1-phosphate <=> Diphosphate + UDP-N-acetyl-D-galactosamine (R10183, EC 2.7.7.83). Catalysed by UDP-N-acetylglucosamine/UDP-N-acetylgalactosamine diphosphorylase: UAP1L1, UAP1.
* D-Mannose 6-phosphate => 3-Deoxy-D-glycero-D-galacto-non-2-ulopyranosonate 9-phosphate. Phosphoenolpyruvate + D-Mannose 6-phosphate + H2O <=> 3-Deoxy-D-glycero-D-galacto-non-2-ulopyranosonate 9-phosphate + Orthophosphate (R11439, EC 2.5.1.132). Catalysed by sialic acid synthase: NANS.
* 3-Deoxy-D-glycero-D-galacto-non-2-ulopyranosonate => CMP-3-deoxy-D-glycero-D-galacto-non-2-ulopyranosonate. CTP + 3-Deoxy-D-glycero-D-galacto-non-2-ulopyranosonate <=> Diphosphate + CMP-3-deoxy-D-glycero-D-galacto-non-2-ulopyranosonate (R11441, EC 2.7.7.92). Catalysed by N-acylneuraminate/3-deoxy-D-glycero-D-galacto-nononate cytidylyltransferase: CMAS.
* myo-Inositol => D-Glucuronate. myo-Inositol + Oxygen <=> D-Glucuronate + H2O (R01184, EC 1.13.99.1). Catalysed by inositol oxygenase: MIOX (129641271).
* N-Acetyl-D-glucosamine => N-Acetyl-D-glucosamine 6-phosphate. ATP + N-Acetyl-D-glucosamine <=> ADP + N-Acetyl-D-glucosamine 6-phosphate (R01201, EC 2.7.1.59). Catalysed by N-acetylglucosamine kinase: NAGK (129622877).
* alpha-D-Galactose => alpha-D-Galactose 1-phosphate. ATP + alpha-D-Galactose <=> ADP + alpha-D-Galactose 1-phosphate (R01092, EC 2.7.1.6). Catalysed by galactokinase: GALK1 (129648646).
* UDP-glucose <=> UDP-alpha-D-galactose (R00291, EC 5.1.3.2). Catalysed by UDP-glucose 4-epimerase: GALE (129647058).
* L-Fucose 1-phosphate => GDP-L-fucose. GTP + L-Fucose 1-phosphate <=> Diphosphate + GDP-L-fucose (R01951, EC 2.7.7.30). Catalysed by fucose-1-phosphate guanylyltransferase: FPGT (129655257).
* alpha-D-Glucose 6-phosphate <=> D-Fructose 6-phosphate (R13199, EC 5.3.1.9). Catalysed by glucose-6-phosphate isomerase: GPI (129631106).
* D-Fructose => D-Fructose 6-phosphate. ATP + D-Fructose <=> ADP + D-Fructose 6-phosphate (R00760, EC 2.7.1.1). Catalysed by hexokinase: HKDC1, HK1, HK2, HK3.
* D-Glucosamine => D-Glucosamine 6-phosphate. ATP + D-Glucosamine <=> ADP + D-Glucosamine 6-phosphate (R01961, EC 2.7.1.1). Catalysed by hexokinase: HKDC1, HK1, HK2, HK3.
* N-Acetyl-D-galactosamine => N-Acetyl-alpha-D-galactosamine 1-phosphate. N-Acetyl-D-galactosamine + ATP <=> N-Acetyl-alpha-D-galactosamine 1-phosphate + ADP (R08967, EC 2.7.1.157). Catalysed by N-acetylgalactosamine kinase: GALK2 (129621490).

Name of this pathway: Biosynthesis of nucleotide sugars - Bubalus kerabau (carabao)
KEGG pathway bke01250
Class: Pathway map

## Modules complete in this genome
* UDP-Glc biosynthesis, Glc => UDP-Glc (M00549)
* UDP-GlcNAc biosynthesis, eukaryotes, Fru-6P => UDP-GlcNAc (M00892)
* CMP-Neu5Ac/Neu5Gc biosynthesis, animals, UDP-GlcNAc => CMP-Neu5Ac => CMP-Neu5Gc (M00955)
* GDP-L-Fuc biosynthesis, GDP-Man => GDP-L-Fuc (M01016)
* UDP-GlcNAc biosynthesis, GlcNAc => UDP-GlcNAc (M01003)
* GDP-Man biosynthesis, Man => GDP-Man (M01015)
* GDP-Man biosynthesis, Fru-6P => GDP-Man (M01000)
